# Cardiolipin Biosynthesis CL(10:0/15:0/17:0/19:0) (SMP0177853)

Organism: Homo sapiens
Category: Metabolite Pathway / Metabolic

## Description
Cardiolipin (CL) is an important component of the inner mitochondrial membrane where it constitutes about 20% of the total lipid composition. It is essential for the optimal function of numerous enzymes that are involved in mitochondrial energy metabolism (Wikipedia). Cardiolipin biosynthesis occurs mainly in the mitochondria, but there also exists an alternative synthesis route for CDP-diacylglycerol that takes place in the endoplasmic reticulum. This second route may supplement this pathway. All membrane-localized enzymes are coloured dark green in the image. First, dihydroxyacetone phosphate (or glycerone phosphate) from glycolysis is used by the cytosolic enzyme glycerol-3-phosphate dehydrogenase [NAD(+)] to synthesize sn-glycerol 3-phosphate. Second, the mitochondrial outer membrane enzyme glycerol-3-phosphate acyltransferase esterifies an acyl-group to the sn-1 position of sn-glycerol 3-phosphate to form 1-acyl-sn-glycerol 3-phosphate (lysophosphatidic acid or LPA). Third, the enzyme 1-acyl-sn-glycerol-3-phosphate acyltransferase converts LPA into phosphatidic acid (PA or 1,2-diacyl-sn-glycerol 3-phosphate) by esterifying an acyl-group to the sn-2 position of the glycerol backbone. PA is then transferred to the inner mitochondrial membrane to continue cardiolipin synthesis. Fourth, magnesium-dependent phosphatidate cytidylyltransferase catalyzes the conversion of PA into CDP-diacylglycerol. Fifth, CDP-diacylglycerol--glycerol-3-phosphate 3-phosphatidyltransferase synthesizes phosphatidylglycerophosphate (PGP). Sixth, phosphatidylglycerophosphatase and protein-tyrosine phosphatase dephosphorylates PGP to form phosphatidylglycerol (PG). Last, cardiolipin synthase catalyzes the synthesis of cardiolipin by transferring a phosphatidyl group from a second CDP-diacylglycerol to PG. It requires a divalent metal cation cofactor.

## References
PMID 16678169, PMID 21173190, PMID 22409430, PMID 18238778, PMID 16460752, PMID 24549054, PMID 7772607, PMID 14702039, PMID 17974005